A KEGG organism pathway
Organism: Candidatus Formimonas warabiya (Prokaryotes > Bacteria > Clostridia > Formimonas) (part 1 of 7)
Projected from a reference pathway through KEGG orthologs, so not all of it need apply to this organism.

Reaction sequence 1
1. Acetyl-[acyl-carrier protein] + Malonyl-[acyl-carrier protein] <=> Acetoacetyl-[acp]. Acetyl-[acyl-carrier protein] + Malonyl-[acyl-carrier protein] <=> Acetoacetyl-[acp] + CO2 + Acyl-carrier protein (R04355, EC 2.3.1.179). Catalysed by 3-oxoacyl-[acyl-carrier-protein] synthase II: DCMF_07560.
2. Acetoacetyl-[acp] <=> (3R)-3-Hydroxybutanoyl-[acyl-carrier protein]. (3R)-3-Hydroxybutanoyl-[acyl-carrier protein] + NADP+ <=> Acetoacetyl-[acp] + NADPH + H+ (R04533, EC 1.1.1.100). Catalysed by 3-oxoacyl-[acyl-carrier protein] reductase: DCMF_02380, DCMF_07575, DCMF_25180, DCMF_25215, DCMF_27075.
3. (3R)-3-Hydroxybutanoyl-[acyl-carrier protein] <=> But-2-enoyl-[acyl-carrier protein]. (3R)-3-Hydroxybutanoyl-[acyl-carrier protein] <=> But-2-enoyl-[acyl-carrier protein] + H2O (R04428, EC 4.2.1.59). Catalysed by 3-hydroxyacyl-[acyl-carrier-protein] dehydratase: DCMF_15205.
4. But-2-enoyl-[acyl-carrier protein] <=> Butyryl-[acp]. Butyryl-[acp] + NAD+ <=> But-2-enoyl-[acyl-carrier protein] + NADH + H+ (R04429, EC 1.3.1.9). Catalysed by enoyl-[acyl-carrier protein] reductase II: DCMF_07585.
5. Butyryl-[acp] + Malonyl-[acyl-carrier protein] <=> 3-Oxohexanoyl-[acp]. Butyryl-[acp] + Malonyl-[acyl-carrier protein] <=> 3-Oxohexanoyl-[acp] + CO2 + Acyl-carrier protein (R04952, EC 2.3.1.179). Catalysed by 3-oxoacyl-[acyl-carrier-protein] synthase II: DCMF_07560.
6. 3-Oxohexanoyl-[acp] <=> (3R)-3-Hydroxyhexanoyl-[acyl-carrier protein]. (3R)-3-Hydroxyhexanoyl-[acyl-carrier protein] + NADP+ <=> 3-Oxohexanoyl-[acp] + NADPH + H+ (R04953, EC 1.1.1.100). Catalysed by 3-oxoacyl-[acyl-carrier protein] reductase: DCMF_02380, DCMF_07575, DCMF_25180, DCMF_25215, DCMF_27075.
7. (3R)-3-Hydroxyhexanoyl-[acyl-carrier protein] <=> trans-Hex-2-enoyl-[acp]. (3R)-3-Hydroxyhexanoyl-[acyl-carrier protein] <=> trans-Hex-2-enoyl-[acp] + H2O (R04954, EC 4.2.1.59). Catalysed by 3-hydroxyacyl-[acyl-carrier-protein] dehydratase: DCMF_15205.
8. trans-Hex-2-enoyl-[acp] <=> Hexanoyl-[acp]. Hexanoyl-[acp] + NAD+ <=> trans-Hex-2-enoyl-[acp] + NADH + H+ (R04955, EC 1.3.1.9). Catalysed by enoyl-[acyl-carrier protein] reductase II: DCMF_07585.
9. Hexanoyl-[acp] + Malonyl-[acyl-carrier protein] <=> 3-Oxooctanoyl-[acp]. Hexanoyl-[acp] + Malonyl-[acyl-carrier protein] <=> 3-Oxooctanoyl-[acp] + CO2 + Acyl-carrier protein (R04957, EC 2.3.1.179). Catalysed by 3-oxoacyl-[acyl-carrier-protein] synthase II: DCMF_07560.
10. 3-Oxooctanoyl-[acp] <=> (3R)-3-Hydroxyoctanoyl-[acyl-carrier protein]. (3R)-3-Hydroxyoctanoyl-[acyl-carrier protein] + NADP+ <=> 3-Oxooctanoyl-[acp] + NADPH + H+ (R04536, EC 1.1.1.100). Catalysed by 3-oxoacyl-[acyl-carrier protein] reductase: DCMF_02380, DCMF_07575, DCMF_25180, DCMF_25215, DCMF_27075.
11. (3R)-3-Hydroxyoctanoyl-[acyl-carrier protein] <=> trans-Oct-2-enoyl-[acp]. (3R)-3-Hydroxyoctanoyl-[acyl-carrier protein] <=> trans-Oct-2-enoyl-[acp] + H2O (R04537, EC 4.2.1.59). Catalysed by 3-hydroxyacyl-[acyl-carrier-protein] dehydratase: DCMF_15205.
12. trans-Oct-2-enoyl-[acp] <=> Octanoyl-[acp]. Octanoyl-[acp] + NAD+ <=> trans-Oct-2-enoyl-[acp] + NADH + H+ (R04958, EC 1.3.1.9). Catalysed by enoyl-[acyl-carrier protein] reductase II: DCMF_07585.
13. Octanoyl-[acp] + Malonyl-[acyl-carrier protein] <=> 3-Oxodecanoyl-[acp]. Octanoyl-[acp] + Malonyl-[acyl-carrier protein] <=> 3-Oxodecanoyl-[acp] + CO2 + Acyl-carrier protein (R04960, EC 2.3.1.179). Catalysed by 3-oxoacyl-[acyl-carrier-protein] synthase II: DCMF_07560.
14. 3-Oxodecanoyl-[acp] <=> (3R)-3-Hydroxydecanoyl-[acyl-carrier protein]. (3R)-3-Hydroxydecanoyl-[acyl-carrier protein] + NADP+ <=> 3-Oxodecanoyl-[acp] + NADPH (R04534, EC 1.1.1.100). Catalysed by 3-oxoacyl-[acyl-carrier protein] reductase: DCMF_02380, DCMF_07575, DCMF_25180, DCMF_25215, DCMF_27075.
15. (3R)-3-Hydroxydecanoyl-[acyl-carrier protein] <=> trans-Dec-2-enoyl-[acp]. (3R)-3-Hydroxydecanoyl-[acyl-carrier protein] <=> trans-Dec-2-enoyl-[acp] + H2O (R04535, EC 4.2.1.59). Catalysed by 3-hydroxyacyl-[acyl-carrier-protein] dehydratase: DCMF_15205.
16. trans-Dec-2-enoyl-[acp] <=> Decanoyl-[acp]. Decanoyl-[acp] + NAD+ <=> trans-Dec-2-enoyl-[acp] + NADH + H+ (R04961, EC 1.3.1.9). Catalysed by enoyl-[acyl-carrier protein] reductase II: DCMF_07585.
17. Decanoyl-[acp] + Malonyl-[acyl-carrier protein] <=> 3-Oxododecanoyl-[acp]. Decanoyl-[acp] + Malonyl-[acyl-carrier protein] <=> 3-Oxododecanoyl-[acp] + CO2 + Acyl-carrier protein (R04963, EC 2.3.1.179). Catalysed by 3-oxoacyl-[acyl-carrier-protein] synthase II: DCMF_07560.
18. 3-Oxododecanoyl-[acp] <=> (3R)-3-Hydroxydodecanoyl-[acyl-carrier protein]. (3R)-3-Hydroxydodecanoyl-[acyl-carrier protein] + NADP+ <=> 3-Oxododecanoyl-[acp] + NADPH + H+ (R04964, EC 1.1.1.100). Catalysed by 3-oxoacyl-[acyl-carrier protein] reductase: DCMF_02380, DCMF_07575, DCMF_25180, DCMF_25215, DCMF_27075.
19. (3R)-3-Hydroxydodecanoyl-[acyl-carrier protein] <=> trans-Dodec-2-enoyl-[acp]. (3R)-3-Hydroxydodecanoyl-[acyl-carrier protein] <=> trans-Dodec-2-enoyl-[acp] + H2O (R04965, EC 4.2.1.59). Catalysed by 3-hydroxyacyl-[acyl-carrier-protein] dehydratase: DCMF_15205.
20. trans-Dodec-2-enoyl-[acp] <=> Dodecanoyl-[acyl-carrier protein]. Dodecanoyl-[acyl-carrier protein] + NAD+ <=> trans-Dodec-2-enoyl-[acp] + NADH + H+ (R04724, EC 1.3.1.9). Catalysed by enoyl-[acyl-carrier protein] reductase II: DCMF_07585.
21. Dodecanoyl-[acyl-carrier protein] + Malonyl-[acyl-carrier protein] <=> 3-Oxotetradecanoyl-[acp]. Dodecanoyl-[acyl-carrier protein] + Malonyl-[acyl-carrier protein] <=> 3-Oxotetradecanoyl-[acp] + CO2 + Acyl-carrier protein (R04726, EC 2.3.1.179). Catalysed by 3-oxoacyl-[acyl-carrier-protein] synthase II: DCMF_07560.
22. 3-Oxotetradecanoyl-[acp] <=> (3R)-3-Hydroxytetradecanoyl-[acyl-carrier protein]. (3R)-3-Hydroxytetradecanoyl-[acyl-carrier protein] + NADP+ <=> 3-Oxotetradecanoyl-[acp] + NADPH + H+ (R04566, EC 1.1.1.100). Catalysed by 3-oxoacyl-[acyl-carrier protein] reductase: DCMF_02380, DCMF_07575, DCMF_25180, DCMF_25215, DCMF_27075.
23. (3R)-3-Hydroxytetradecanoyl-[acyl-carrier protein] <=> trans-Tetradec-2-enoyl-[acp]. (3R)-3-Hydroxytetradecanoyl-[acyl-carrier protein] <=> trans-Tetradec-2-enoyl-[acp] + H2O (R04568, EC 4.2.1.59). Catalysed by 3-hydroxyacyl-[acyl-carrier-protein] dehydratase: DCMF_15205.
24. trans-Tetradec-2-enoyl-[acp] <=> Tetradecanoyl-[acp]. Tetradecanoyl-[acp] + NAD+ <=> trans-Tetradec-2-enoyl-[acp] + NADH + H+ (R04966, EC 1.3.1.9). Catalysed by enoyl-[acyl-carrier protein] reductase II: DCMF_07585.
25. Tetradecanoyl-[acp] + Malonyl-[acyl-carrier protein] <=> 3-Oxohexadecanoyl-[acp]. Tetradecanoyl-[acp] + Malonyl-[acyl-carrier protein] <=> 3-Oxohexadecanoyl-[acp] + CO2 + Acyl-carrier protein (R04968, EC 2.3.1.179). Catalysed by 3-oxoacyl-[acyl-carrier-protein] synthase II: DCMF_07560.
26. 3-Oxohexadecanoyl-[acp] <=> (3R)-3-Hydroxypalmitoyl-[acyl-carrier protein]. (3R)-3-Hydroxypalmitoyl-[acyl-carrier protein] + NADP+ <=> 3-Oxohexadecanoyl-[acp] + NADPH + H+ (R04543, EC 1.1.1.100). Catalysed by 3-oxoacyl-[acyl-carrier protein] reductase: DCMF_02380, DCMF_07575, DCMF_25180, DCMF_25215, DCMF_27075.
27. (3R)-3-Hydroxypalmitoyl-[acyl-carrier protein] <=> trans-Hexadec-2-enoyl-[acp]. (3R)-3-Hydroxypalmitoyl-[acyl-carrier protein] <=> trans-Hexadec-2-enoyl-[acp] + H2O (R04544, EC 4.2.1.59). Catalysed by 3-hydroxyacyl-[acyl-carrier-protein] dehydratase: DCMF_15205.
28. trans-Hexadec-2-enoyl-[acp] <=> Hexadecanoyl-[acp]. Hexadecanoyl-[acp] + NAD+ <=> trans-Hexadec-2-enoyl-[acp] + NADH + H+ (R04969, EC 1.3.1.9). Catalysed by enoyl-[acyl-carrier protein] reductase II: DCMF_07585.

Reaction sequence 2
1. Pyruvate <=> (S)-2-Acetolactate. (S)-2-Acetolactate + CO2 <=> 2 Pyruvate (R00226, EC 2.2.1.6). Catalysed by acetolactate synthase I/II/III large subunit: DCMF_01995, DCMF_03720, DCMF_11210, DCMF_17315; acetolactate synthase I/III small subunit: DCMF_11215, DCMF_17310.
2. (S)-2-Acetolactate <=> 3-Hydroxy-3-methyl-2-oxobutanoic acid (R05071, EC 1.1.1.86). Catalysed by ketol-acid reductoisomerase: DCMF_16915.
3. 3-Hydroxy-3-methyl-2-oxobutanoic acid => (R)-2,3-Dihydroxy-3-methylbutanoate. (R)-2,3-Dihydroxy-3-methylbutanoate + NADP+ <=> 3-Hydroxy-3-methyl-2-oxobutanoic acid + NADPH + H+ (R04440, EC 1.1.1.86). Catalysed by ketol-acid reductoisomerase: DCMF_16915.
  Alternative to steps 2-3: (S)-2-Acetolactate => (R)-2,3-Dihydroxy-3-methylbutanoate. (R)-2,3-Dihydroxy-3-methylbutanoate + NADP+ <=> (S)-2-Acetolactate + NADPH + H+ (R04439, EC 1.1.1.86). Catalysed by ketol-acid reductoisomerase: DCMF_16915.
4. (R)-2,3-Dihydroxy-3-methylbutanoate <=> 3-Methyl-2-oxobutanoic acid. (R)-2,3-Dihydroxy-3-methylbutanoate <=> 3-Methyl-2-oxobutanoic acid + H2O (R04441, EC 4.2.1.9). Catalysed by dihydroxy-acid dehydratase: DCMF_00560, DCMF_11220, DCMF_19800.
5. 3-Methyl-2-oxobutanoic acid <=> L-Valine. L-Valine + 2-Oxoglutarate <=> 3-Methyl-2-oxobutanoic acid + L-Glutamate (R01214, EC 2.6.1.42). Catalysed by branched-chain amino acid aminotransferase: DCMF_10510, DCMF_11225.
6. New starting compound: 2-Oxobutanoate <=> (S)-2-Aceto-2-hydroxybutanoate. Pyruvate + 2-Oxobutanoate <=> (S)-2-Aceto-2-hydroxybutanoate + CO2 (R08648, EC 2.2.1.6). Catalysed by acetolactate synthase I/II/III large subunit: DCMF_01995, DCMF_03720, DCMF_11210, DCMF_17315; acetolactate synthase I/III small subunit: DCMF_11215, DCMF_17310.
7. (S)-2-Aceto-2-hydroxybutanoate <=> (R)-3-Hydroxy-3-methyl-2-oxopentanoate (R05069, EC 1.1.1.86). Catalysed by ketol-acid reductoisomerase: DCMF_16915.
8. (R)-3-Hydroxy-3-methyl-2-oxopentanoate => (R)-2,3-Dihydroxy-3-methylpentanoate. (R)-2,3-Dihydroxy-3-methylpentanoate + NADP+ <=> (R)-3-Hydroxy-3-methyl-2-oxopentanoate + NADPH + H+ (R05068, EC 1.1.1.86). Catalysed by ketol-acid reductoisomerase: DCMF_16915.
9. (R)-2,3-Dihydroxy-3-methylpentanoate <=> (S)-3-Methyl-2-oxopentanoic acid. (R)-2,3-Dihydroxy-3-methylpentanoate <=> (S)-3-Methyl-2-oxopentanoic acid + H2O (R05070, EC 4.2.1.9). Catalysed by dihydroxy-acid dehydratase: DCMF_00560, DCMF_11220, DCMF_19800.
10. (S)-3-Methyl-2-oxopentanoic acid <=> L-Isoleucine. L-Isoleucine + 2-Oxoglutarate <=> (S)-3-Methyl-2-oxopentanoic acid + L-Glutamate (R02199, EC 2.6.1.42). Catalysed by branched-chain amino acid aminotransferase: DCMF_10510, DCMF_11225.

Reaction sequence 3
1. alpha-D-Glucose <=> alpha-D-Glucose 6-phosphate. ATP + alpha-D-Glucose <=> ADP + alpha-D-Glucose 6-phosphate (R01786, EC 2.7.1.1). Catalysed by hexokinase: DCMF_05985.
2. alpha-D-Glucose 6-phosphate <=> D-Fructose 6-phosphate (R13199, EC 5.3.1.9). Catalysed by glucose/mannose-6-phosphate isomerase: DCMF_15015.
3. D-Fructose 6-phosphate <=> D-Fructose 1,6-bisphosphate. ATP + D-Fructose 6-phosphate <=> ADP + D-Fructose 1,6-bisphosphate (R00756, EC 2.7.1.11). Catalysed by 6-phosphofructokinase 1: DCMF_01785; ATP-dependent phosphofructokinase / diphosphate-dependent phosphofructokinase: DCMF_16900.
4. D-Fructose 1,6-bisphosphate <=> Glycerone phosphate + D-Glyceraldehyde 3-phosphate (R01068, EC 4.1.2.13). Catalysed by fructose 1,6-bisphosphate aldolase/phosphatase: DCMF_23290; fructose-bisphosphate aldolase, class II: DCMF_15545.
5. Glycerone phosphate <=> D-Glyceraldehyde 3-phosphate. D-Glyceraldehyde 3-phosphate <=> Glycerone phosphate (R01015, EC 5.3.1.1). Catalysed by triosephosphate isomerase (TIM): DCMF_14595.
6. D-Glyceraldehyde 3-phosphate <=> 3-Phospho-D-glyceroyl phosphate. D-Glyceraldehyde 3-phosphate + Orthophosphate + NAD+ <=> 3-Phospho-D-glyceroyl phosphate + NADH + H+ (R01061, EC 1.2.1.12). Catalysed by glyceraldehyde 3-phosphate dehydrogenase (phosphorylating): DCMF_14605.
7. 3-Phospho-D-glyceroyl phosphate <=> 3-Phospho-D-glycerate. ATP + 3-Phospho-D-glycerate <=> ADP + 3-Phospho-D-glyceroyl phosphate (R01512, EC 2.7.2.3). Catalysed by phosphoglycerate kinase: DCMF_14600.
8. 3-Phospho-D-glycerate <=> 2-Phospho-D-glycerate. 2-Phospho-D-glycerate <=> 3-Phospho-D-glycerate (R01518, EC 5.4.2.12). Catalysed by 2,3-bisphosphoglycerate-independent phosphoglycerate mutase: DCMF_14590; 2,3-bisphosphoglycerate-independent phosphoglycerate mutase: DCMF_02760.
9. 2-Phospho-D-glycerate <=> Phosphoenolpyruvate. 2-Phospho-D-glycerate <=> Phosphoenolpyruvate + H2O (R00658, EC 4.2.1.11). Catalysed by enolase 1/2/3: DCMF_11075, DCMF_14585.
10. Phosphoenolpyruvate <=> Pyruvate. ATP + Pyruvate <=> ADP + Phosphoenolpyruvate (R00200, EC 2.7.1.40). Catalysed by pyruvate kinase: DCMF_00490, DCMF_01790.

Reaction sequence 4
1. Cob(II)yrinate a,c diamide <=> Adenosyl cobyrinate a,c diamide. 2 ATP + 2 Cob(II)yrinate a,c diamide + [Reduced NADPH---hemoprotein reductase] <=> 2 Triphosphate + 2 Adenosyl cobyrinate a,c diamide + [Oxidized NADPH---hemoprotein reductase] (R12184, EC 2.5.1.17). Catalysed by cob(I)alamin adenosyltransferase: DCMF_04250, DCMF_12720, DCMF_24880, DCMF_24980.
2. Adenosyl cobyrinate a,c diamide <=> Adenosyl cobyrinate hexaamide. Adenosyl cobyrinate a,c diamide + 4 L-Glutamine + 4 ATP + 4 H2O <=> Adenosyl cobyrinate hexaamide + 4 L-Glutamate + 4 Orthophosphate + 4 ADP (R05225, EC 6.3.5.10). Catalysed by adenosylcobyric acid synthase: DCMF_28225.
3. Adenosyl cobyrinate hexaamide <=> Adenosyl cobinamide. ATP + Adenosyl cobyrinate hexaamide + (R)-1-Aminopropan-2-ol <=> ADP + Orthophosphate + Adenosyl cobinamide (R07302, EC 6.3.1.10). Catalysed by adenosylcobinamide-phosphate synthase: DCMF_28230.
4. Adenosyl cobinamide <=> Adenosyl cobinamide phosphate. Adenosyl cobinamide + ATP <=> Adenosyl cobinamide phosphate + ADP (R05221, EC 2.7.1.156). Catalysed by adenosylcobinamide kinase / adenosylcobinamide-phosphate guanylyltransferase: DCMF_28215. Alternatively: Adenosyl cobinamide + GTP <=> Adenosyl cobinamide phosphate + GDP (R06558, EC 2.7.1.156). Catalysed by adenosylcobinamide kinase / adenosylcobinamide-phosphate guanylyltransferase: DCMF_28215.
  Alternative to steps 3-4: Adenosyl cobyrinate hexaamide <=> Adenosyl cobinamide phosphate. Adenosyl cobyrinate hexaamide + D-1-Aminopropan-2-ol O-phosphate + ATP <=> Adenosyl cobinamide phosphate + ADP + Orthophosphate (R06529, EC 6.3.1.10). Catalysed by adenosylcobinamide-phosphate synthase: DCMF_28230.
5. Adenosyl cobinamide phosphate <=> Adenosine-GDP-cobinamide. Adenosyl cobinamide phosphate + GTP <=> Adenosine-GDP-cobinamide + Diphosphate (R05222, EC 2.7.7.62). Catalysed by adenosylcobinamide kinase / adenosylcobinamide-phosphate guanylyltransferase: DCMF_28215.
6. New starting compound: Dimethylbenzimidazole <=> N1-(5-Phospho-alpha-D-ribosyl)-5,6-dimethylbenzimidazole. Nicotinate D-ribonucleotide + Dimethylbenzimidazole <=> Nicotinate + N1-(5-Phospho-alpha-D-ribosyl)-5,6-dimethylbenzimidazole + H+ (R04148, EC 2.4.2.21). Catalysed by nicotinate-nucleotide--dimethylbenzimidazole phosphoribosyltransferase: DCMF_28210.
7. N1-(5-Phospho-alpha-D-ribosyl)-5,6-dimethylbenzimidazole <=> alpha-Ribazole. N1-(5-Phospho-alpha-D-ribosyl)-5,6-dimethylbenzimidazole + H2O <=> alpha-Ribazole + Orthophosphate (R04594, EC 3.1.3.73). Catalysed by alpha-ribazole phosphatase: DCMF_14130, DCMF_28220.
8. Adenosine-GDP-cobinamide + alpha-Ribazole <=> Cobamide coenzyme. Cobamide coenzyme + GMP <=> Adenosine-GDP-cobinamide + alpha-Ribazole (R05223, EC 2.7.8.26). Catalysed by adenosylcobinamide-GDP ribazoletransferase: DCMF_05050.

Reaction sequence 5 (genes listed for only part of it)
1. L-Aspartate <=> 4-Phospho-L-aspartate. ATP + L-Aspartate <=> ADP + 4-Phospho-L-aspartate (R00480, EC 2.7.2.4). Catalysed by aspartate kinase: DCMF_04375, DCMF_04930.
2. 4-Phospho-L-aspartate <=> L-Aspartate 4-semialdehyde. L-Aspartate 4-semialdehyde + Orthophosphate + NADP+ <=> 4-Phospho-L-aspartate + NADPH + H+ (R02291, EC 1.2.1.11). Catalysed by aspartate-semialdehyde dehydrogenase: DCMF_03015.
3. L-Aspartate 4-semialdehyde <=> L-Homoserine. L-Homoserine + NAD+ <=> L-Aspartate 4-semialdehyde + NADH + H+ (R01773, EC 1.1.1.3). Catalysed by homoserine dehydrogenase: DCMF_04365, DCMF_05450. Alternatively: L-Homoserine + NADP+ <=> L-Aspartate 4-semialdehyde + NADPH + H+ (R01775, EC 1.1.1.3). Catalysed by homoserine dehydrogenase: DCMF_04365, DCMF_05450.
4. L-Homoserine <=> O-Succinyl-L-homoserine. Succinyl-CoA + L-Homoserine <=> CoA + O-Succinyl-L-homoserine (R01777, EC 2.3.1.46). Catalysed by homoserine O-succinyltransferase/O-acetyltransferase: DCMF_27280.
5. O-Succinyl-L-homoserine <=> L-Cystathionine. O-Succinyl-L-homoserine + L-Cysteine <=> L-Cystathionine + Succinate (R03260, EC 2.5.1.48). Catalysed by cystathionine gamma-synthase: DCMF_27535.
6. From the product of step 3: L-Homoserine <=> O-Phospho-L-homoserine. ATP + L-Homoserine <=> ADP + O-Phospho-L-homoserine (R01771, EC 2.7.1.39). Catalysed by homoserine kinase: DCMF_04370; homoserine kinase type II: DCMF_07245.
7. O-Phospho-L-homoserine <=> L-Cystathionine. Reaction R13363. No gene is listed for this step.
8. L-Cystathionine <=> L-Homocysteine. L-Cystathionine + H2O <=> L-Homocysteine + Ammonia + Pyruvate (R01286, EC 4.4.1.13). Catalysed by cysteine-S-conjugate beta-lyase: DCMF_27530.
9. L-Homocysteine <=> L-Methionine. 5-Methyltetrahydrofolate + L-Homocysteine <=> Tetrahydrofolate + L-Methionine (R00946, EC 2.1.1.13). Catalysed by 5-methyltetrahydrofolate--homocysteine methyltransferase: DCMF_02220, DCMF_11245, DCMF_14835.

Reaction sequence 6
1. L-Aspartate <=> 4-Phospho-L-aspartate. Reaction R00480 (DCMF_04375, DCMF_04930), as in step 1 of reaction sequence 5.
2. 4-Phospho-L-aspartate <=> L-Aspartate 4-semialdehyde. Reaction R02291 (DCMF_03015), as in step 2 of reaction sequence 5.
3. L-Aspartate 4-semialdehyde <=> (2S,4S)-4-Hydroxy-2,3,4,5-tetrahydrodipicolinate. L-Aspartate 4-semialdehyde + Pyruvate <=> (2S,4S)-4-Hydroxy-2,3,4,5-tetrahydrodipicolinate + H2O (R10147, EC 4.3.3.7). Catalysed by 4-hydroxy-tetrahydrodipicolinate synthase: DCMF_00415, DCMF_04935, DCMF_14205, DCMF_16620, DCMF_25210.
4. (2S,4S)-4-Hydroxy-2,3,4,5-tetrahydrodipicolinate <=> 2,3,4,5-Tetrahydrodipicolinate. 2,3,4,5-Tetrahydrodipicolinate + NAD+ + H2O <=> (2S,4S)-4-Hydroxy-2,3,4,5-tetrahydrodipicolinate + NADH + H+ (R04198, EC 1.17.1.8). Catalysed by 4-hydroxy-tetrahydrodipicolinate reductase: DCMF_04910. Alternatively: 2,3,4,5-Tetrahydrodipicolinate + NADP+ + H2O <=> (2S,4S)-4-Hydroxy-2,3,4,5-tetrahydrodipicolinate + NADPH + H+ (R04199, EC 1.17.1.8). Catalysed by 4-hydroxy-tetrahydrodipicolinate reductase: DCMF_04910.
5. 2,3,4,5-Tetrahydrodipicolinate <=> LL-2,6-Diaminoheptanedioate. LL-2,6-Diaminoheptanedioate + 2-Oxoglutarate <=> 2,3,4,5-Tetrahydrodipicolinate + L-Glutamate + H2O (R07613, EC 2.6.1.83). Catalysed by LL-diaminopimelate aminotransferase: DCMF_05040, DCMF_16215.
6. LL-2,6-Diaminoheptanedioate <=> meso-2,6-Diaminoheptanedioate (R02735, EC 5.1.1.7). Catalysed by diaminopimelate epimerase: DCMF_21395.
7. meso-2,6-Diaminoheptanedioate <=> L-Lysine. meso-2,6-Diaminoheptanedioate <=> L-Lysine + CO2 (R00451, EC 4.1.1.20). Catalysed by diaminopimelate decarboxylase: DCMF_15780.

Reaction sequence 7
1. Oxaloacetate <=> Phosphoenolpyruvate. ATP + Oxaloacetate <=> ADP + Phosphoenolpyruvate + CO2 (R00341, EC 4.1.1.49). Catalysed by phosphoenolpyruvate carboxykinase (ATP): DCMF_08990, DCMF_17770.
2. Phosphoenolpyruvate <=> 2-Phospho-D-glycerate. Reaction R00658 (DCMF_11075, DCMF_14585), as in step 9 of reaction sequence 3.
3. 2-Phospho-D-glycerate <=> 3-Phospho-D-glycerate. Reaction R01518 (DCMF_14590, DCMF_02760), as in step 8 of reaction sequence 3.
4. 3-Phospho-D-glycerate <=> 3-Phospho-D-glyceroyl phosphate. Reaction R01512 (DCMF_14600), as in step 7 of reaction sequence 3.
5. 3-Phospho-D-glyceroyl phosphate <=> D-Glyceraldehyde 3-phosphate. Reaction R01061 (DCMF_14605), as in step 6 of reaction sequence 3.
6. D-Glyceraldehyde 3-phosphate <=> Glycerone phosphate. Reaction R01015 (DCMF_14595), as in step 5 of reaction sequence 3.
7. Glycerone phosphate + D-Glyceraldehyde 3-phosphate <=> D-Fructose 1,6-bisphosphate. Reaction R01068 (DCMF_23290, DCMF_15545), as in step 4 of reaction sequence 3.
8. D-Fructose 1,6-bisphosphate <=> D-Fructose 6-phosphate. D-Fructose 1,6-bisphosphate + H2O <=> D-Fructose 6-phosphate + Orthophosphate (R00762, EC 3.1.3.11). Catalysed by fructose 1,6-bisphosphate aldolase/phosphatase: DCMF_23290; fructose-1,6-bisphosphatase II: DCMF_15535.

Reaction sequence 8
1. CO2 <=> CO. CO + H2O + 2 Oxidized ferredoxin <=> CO2 + 2 Reduced ferredoxin + 2 H+ (R07157, EC 1.2.7.4). Catalysed by anaerobic carbon-monoxide dehydrogenase iron sulfur subunit: DCMF_16845; anaerobic carbon-monoxide dehydrogenase catalytic subunit: DCMF_02985, DCMF_05870, DCMF_16840.
2. From the substrate of step 1: CO2 <=> Formate. Formate + NADP+ <=> CO2 + NADPH + H+ (R00134, EC 1.17.1.10). Catalysed by formate dehydrogenase (NADP+) alpha subunit: DCMF_14065.
3. Formate + Tetrahydrofolate <=> 10-Formyltetrahydrofolate. Tetrahydrofolate + Formate + ATP <=> ADP + Orthophosphate + 10-Formyltetrahydrofolate (R00943, EC 6.3.4.3). Catalysed by formate--tetrahydrofolate ligase: DCMF_23035.
4. 10-Formyltetrahydrofolate <=> 5,10-Methenyltetrahydrofolate. 5,10-Methenyltetrahydrofolate + H2O <=> 10-Formyltetrahydrofolate + H+ (R01655, EC 3.5.4.9). Catalysed by methylenetetrahydrofolate dehydrogenase (NADP+) / methenyltetrahydrofolate cyclohydrolase: DCMF_01820; methenyltetrahydrofolate cyclohydrolase: DCMF_01815, DCMF_10670.
5. 5,10-Methenyltetrahydrofolate <=> 5,10-Methylenetetrahydrofolate. 5,10-Methylenetetrahydrofolate + NADP+ <=> 5,10-Methenyltetrahydrofolate + NADPH (R01220, EC 1.5.1.5). Catalysed by methylenetetrahydrofolate/methylenetetrahydromethanopterin dehydrogenase (NADP+): DCMF_03880; methylenetetrahydrofolate dehydrogenase (NADP+) / methenyltetrahydrofolate cyclohydrolase: DCMF_01820.
6. 5,10-Methylenetetrahydrofolate <=> 5-Methyltetrahydrofolate. 5-Methyltetrahydrofolate + NAD+ <=> 5,10-Methylenetetrahydrofolate + NADH + H+ (R07168, EC 1.5.1.54). Catalysed by methylenetetrahydrofolate reductase (NADH): DCMF_05835.
7. CO + 5-Methyltetrahydrofolate => Tetrahydrofolate + Acetyl-CoA. 5-Methyltetrahydrofolate + Co(I) corrinoid protein + H+ <=> Methyl-Co(III) corrinoid protein + Tetrahydrofolate (R02289, EC 2.1.1.258, 2.1.1.378). Catalysed by 5-methyltetrahydrofolate corrinoid/iron sulfur protein methyltransferase: DCMF_02510, DCMF_05840, DCMF_07395, DCMF_07885, DCMF_08110, DCMF_08795, DCMF_12955, DCMF_16370, DCMF_23120, DCMF_26780, DCMF_27825, DCMF_27850, DCMF_28165, DCMF_28355; [methyl-Co(III) glycine betaine-specific corrinoid protein]---tetrahydrofolate methyltransferase: DCMF_08820. Then: Acetyl-CoA + Co(I) corrinoid protein + H+ <=> CO + Methyl-Co(III) corrinoid protein + CoA (R08433, EC 2.3.1.169). Catalysed by acetyl-CoA synthase: DCMF_05865. Alternatively: Tetrahydrofolate + Acetyl-CoA <=> 5-Methyltetrahydrofolate + CoA + CO (R10243, EC 2.1.1.258, 2.3.1.169). Catalysed by acetyl-CoA decarbonylase/synthase, CODH/ACS complex subunit delta: DCMF_05845; acetyl-CoA decarbonylase/synthase, CODH/ACS complex subunit gamma: DCMF_05860; acetyl-CoA synthase: DCMF_05865; 5-methyltetrahydrofolate corrinoid/iron sulfur protein methyltransferase: DCMF_02510, DCMF_05840, DCMF_07395, DCMF_07885, DCMF_08110, DCMF_08795, DCMF_12955, DCMF_16370, DCMF_23120, DCMF_26780, DCMF_27825, DCMF_27850, DCMF_28165, DCMF_28355.

Reaction sequence 9
1. Phosphoenolpyruvate + D-Erythrose 4-phosphate <=> 2-Dehydro-3-deoxy-D-arabino-heptonate 7-phosphate. Phosphoenolpyruvate + D-Erythrose 4-phosphate + H2O <=> 2-Dehydro-3-deoxy-D-arabino-heptonate 7-phosphate + Orthophosphate (R01826, EC 2.5.1.54). Catalysed by 3-deoxy-7-phosphoheptulonate synthase: DCMF_04285, DCMF_05940, DCMF_10735.
2. 2-Dehydro-3-deoxy-D-arabino-heptonate 7-phosphate <=> 3-Dehydroquinate. 2-Dehydro-3-deoxy-D-arabino-heptonate 7-phosphate <=> 3-Dehydroquinate + Orthophosphate (R03083, EC 4.2.3.4). Catalysed by 3-dehydroquinate synthase: DCMF_03645.
3. 3-Dehydroquinate <=> 3-Dehydroshikimate. 3-Dehydroquinate <=> 3-Dehydroshikimate + H2O (R03084, EC 4.2.1.10). Catalysed by 3-dehydroquinate dehydratase I: DCMF_03715; 3-dehydroquinate dehydratase II: DCMF_03745.
4. 3-Dehydroshikimate <=> Shikimate. Shikimate + NADP+ <=> 3-Dehydroshikimate + NADPH + H+ (R02413, EC 1.1.1.25). Catalysed by shikimate dehydrogenase: DCMF_03545, DCMF_03700.
5. Shikimate <=> Shikimate 3-phosphate. ATP + Shikimate <=> ADP + Shikimate 3-phosphate (R02412, EC 2.7.1.71). Catalysed by shikimate kinase: DCMF_03640, DCMF_03730.
6. Shikimate 3-phosphate <=> 5-O-(1-Carboxyvinyl)-3-phosphoshikimate. Phosphoenolpyruvate + Shikimate 3-phosphate <=> Orthophosphate + 5-O-(1-Carboxyvinyl)-3-phosphoshikimate (R03460, EC 2.5.1.19). Catalysed by 3-phosphoshikimate 1-carboxyvinyltransferase: DCMF_04295.
7. 5-O-(1-Carboxyvinyl)-3-phosphoshikimate <=> Chorismate. 5-O-(1-Carboxyvinyl)-3-phosphoshikimate <=> Chorismate + Orthophosphate (R01714, EC 4.2.3.5). Catalysed by chorismate synthase: DCMF_03635.

Reaction sequence 10
1. D-Fructose 6-phosphate <=> D-Glucosamine 6-phosphate. L-Glutamine + D-Fructose 6-phosphate <=> L-Glutamate + D-Glucosamine 6-phosphate (R00768, EC 2.6.1.16). Catalysed by glutamine---fructose-6-phosphate transaminase (isomerizing): DCMF_11130.
2. D-Glucosamine 6-phosphate <=> alpha-D-Glucosamine 1-phosphate. alpha-D-Glucosamine 1-phosphate <=> D-Glucosamine 6-phosphate (R02060, EC 5.4.2.10). Catalysed by phosphoglucosamine mutase: DCMF_11150.
3. alpha-D-Glucosamine 1-phosphate <=> N-Acetyl-alpha-D-glucosamine 1-phosphate. Acetyl-CoA + alpha-D-Glucosamine 1-phosphate <=> CoA + N-Acetyl-alpha-D-glucosamine 1-phosphate (R05332, EC 2.3.1.157). Catalysed by bifunctional UDP-N-acetylglucosamine pyrophosphorylase / glucosamine-1-phosphate N-acetyltransferase: DCMF_21435.
4. N-Acetyl-alpha-D-glucosamine 1-phosphate <=> UDP-N-acetyl-alpha-D-glucosamine. UTP + N-Acetyl-alpha-D-glucosamine 1-phosphate <=> Diphosphate + UDP-N-acetyl-alpha-D-glucosamine (R00416, EC 2.7.7.23). Catalysed by bifunctional UDP-N-acetylglucosamine pyrophosphorylase / glucosamine-1-phosphate N-acetyltransferase: DCMF_21435.
5. UDP-N-acetyl-alpha-D-glucosamine <=> UDP-N-acetyl-3-(1-carboxyvinyl)-D-glucosamine. Phosphoenolpyruvate + UDP-N-acetyl-alpha-D-glucosamine <=> UDP-N-acetyl-3-(1-carboxyvinyl)-D-glucosamine + Orthophosphate (R00660, EC 2.5.1.7). Catalysed by UDP-N-acetylglucosamine 1-carboxyvinyltransferase: DCMF_09935, DCMF_15375, DCMF_16725.
6. UDP-N-acetyl-3-(1-carboxyvinyl)-D-glucosamine <=> UDP-N-acetylmuramate. UDP-N-acetylmuramate + NAD+ <=> UDP-N-acetyl-3-(1-carboxyvinyl)-D-glucosamine + NADH + H+ (R03191, EC 1.3.1.98). Catalysed by UDP-N-acetylmuramate dehydrogenase: DCMF_20740. Alternatively: UDP-N-acetylmuramate + NADP+ <=> UDP-N-acetyl-3-(1-carboxyvinyl)-D-glucosamine + NADPH + H+ (R03192, EC 1.3.1.98). Catalysed by UDP-N-acetylmuramate dehydrogenase: DCMF_20740.

Reaction sequence 11
1. Chorismate <=> Anthranilate. Chorismate + Ammonia <=> Anthranilate + Pyruvate + H2O (R00985, EC 4.1.3.27). Catalysed by anthranilate synthase component I: DCMF_05935; anthranilate synthase component II: DCMF_05930. Alternatively: Chorismate + L-Glutamine <=> Anthranilate + Pyruvate + L-Glutamate (R00986, EC 4.1.3.27). Catalysed by anthranilate synthase component I: DCMF_05935; anthranilate synthase component II: DCMF_05930.
2. Anthranilate <=> N-(5-Phospho-D-ribosyl)anthranilate. N-(5-Phospho-D-ribosyl)anthranilate + Diphosphate <=> Anthranilate + 5-Phospho-alpha-D-ribose 1-diphosphate (R01073, EC 2.4.2.18). Catalysed by anthranilate phosphoribosyltransferase: DCMF_05925, DCMF_20275.
3. N-(5-Phospho-D-ribosyl)anthranilate <=> 1-(2-Carboxyphenylamino)-1-deoxy-D-ribulose 5-phosphate (R03509, EC 5.3.1.24). Catalysed by phosphoribosylanthranilate isomerase: DCMF_04280, DCMF_05915.
4. 1-(2-Carboxyphenylamino)-1-deoxy-D-ribulose 5-phosphate <=> Indoleglycerol phosphate. 1-(2-Carboxyphenylamino)-1-deoxy-D-ribulose 5-phosphate <=> Indoleglycerol phosphate + CO2 + H2O (R03508, EC 4.1.1.48). Catalysed by indole-3-glycerol phosphate synthase: DCMF_05920.
5. Indoleglycerol phosphate <=> L-Tryptophan. L-Serine + Indoleglycerol phosphate <=> L-Tryptophan + D-Glyceraldehyde 3-phosphate + H2O (R02722, EC 4.2.1.20). Catalysed by tryptophan synthase alpha chain: DCMF_05905; tryptophan synthase beta chain: DCMF_05910; tryptophan synthase beta chain: DCMF_04175.

Reaction sequence 12
1. L-Glutamate <=> N-Acetyl-L-glutamate. Acetyl-CoA + L-Glutamate <=> CoA + N-Acetyl-L-glutamate (R00259, EC 2.3.1.1). Catalysed by amino-acid N-acetyltransferase: DCMF_23360; glutamate N-acetyltransferase / amino-acid N-acetyltransferase: DCMF_22985.
2. N-Acetyl-L-glutamate <=> N-Acetyl-L-glutamate 5-phosphate. ATP + N-Acetyl-L-glutamate <=> ADP + N-Acetyl-L-glutamate 5-phosphate (R02649, EC 2.7.2.8). Catalysed by acetylglutamate kinase: DCMF_22990.
3. N-Acetyl-L-glutamate 5-phosphate <=> N-Acetyl-L-glutamate 5-semialdehyde. N-Acetyl-L-glutamate 5-semialdehyde + Orthophosphate + NADP+ <=> N-Acetyl-L-glutamate 5-phosphate + NADPH + H+ (R03443, EC 1.2.1.38). Catalysed by N-acetyl-gamma-glutamyl-phosphate reductase: DCMF_22980.
4. N-Acetyl-L-glutamate 5-semialdehyde <=> N-Acetylornithine. N-Acetylornithine + 2-Oxoglutarate <=> N-Acetyl-L-glutamate 5-semialdehyde + L-Glutamate (R02283, EC 2.6.1.11). Catalysed by acetylornithine/N-succinyldiaminopimelate aminotransferase: DCMF_22995.
5. N-Acetylornithine <=> L-Ornithine. N-Acetylornithine + H2O <=> Acetate + L-Ornithine (R00669, EC 3.5.1.16). Catalysed by acetylornithine deacetylase: DCMF_17330, DCMF_22735, DCMF_25550. Alternatively: N-Acetylornithine + L-Glutamate <=> L-Ornithine + N-Acetyl-L-glutamate (R02282, EC 2.3.1.35). Catalysed by glutamate N-acetyltransferase / amino-acid N-acetyltransferase: DCMF_22985.

Reaction sequence 13 (genes listed for only part of it)
1. AMP <=> IMP. Reaction R00181. No gene is listed for this step.
2. IMP <=> Inosine. IMP + H2O <=> Inosine + Orthophosphate (R01126, EC 3.1.3.5). Catalysed by 5'/3'-nucleotidase: DCMF_05665; 5'-nucleotidase / UDP-sugar diphosphatase: DCMF_02725.
3. From the substrate of step 1: AMP <=> Adenosine. AMP + H2O <=> Adenosine + Orthophosphate (R00183, EC 3.1.3.5). Catalysed by 5'/3'-nucleotidase: DCMF_05665; 5'-nucleotidase / UDP-sugar diphosphatase: DCMF_02725.
4. Adenosine <=> Inosine. Adenosine + H2O <=> Inosine + Ammonia (R01560, EC 3.5.4.4). Catalysed by purine-nucleoside/S-methyl-5'-thioadenosine phosphorylase / adenosine deaminase: DCMF_09350.
5. Inosine <=> Hypoxanthine. Inosine + Orthophosphate <=> Hypoxanthine + alpha-D-Ribose 1-phosphate (R01863, EC 2.4.2.1). Catalysed by purine-nucleoside/S-methyl-5'-thioadenosine phosphorylase / adenosine deaminase: DCMF_09350; purine/pyrimidine-nucleoside phosphorylase: DCMF_08455.

Name of this pathway: Metabolic pathways - Candidatus Formimonas warabiya
KEGG pathway fwa01100
Class: Pathway map
